Nostoc-punctiforme (paromita98/RECONSTRUCTION-OF-GENOME-SCALE-METABOLIC-MODEL): catecholamine biosynthesis
Organism: Nostoc punctiforme
4 reactions.

1. L-tyrosine carboxy-lyase (tyramine-forming) (rxn00529_c0), EC 4.1.1.28, 4.1.1.25
   H+ + L-Tyrosine → CO2 + Tyramine  (cytosol)
   KEGG R00736; MetaNetX MNXR104990

2. 3,4-Dihydroxy-L-phenylalanine carboxy-lyase (rxn01499_c0), EC 4.1.1.28, 4.1.1.25
   H+ + L-Dopa → CO2 + Dopamine  (cytosol)
   KEGG R02080; MetaNetX MNXR107302

3. S-Adenosyl-L-methionine:phenylethanolamine N-methyltransferase (rxn01837_c0), EC 2.1.1.28
   S-Adenosyl-L-methionine + Arterenol ⇌ H+ + S-Adenosyl-homocysteine + L-Adrenaline  (cytosol)
   KEGG R02533; MetaNetX MNXR107565

4. S-Adenosyl-L-methionine:phenylethanolamine N-methyltransferase (rxn02833_c0), EC 2.1.1.28
   S-Adenosyl-L-methionine + Phenylethanolamine ⇌ H+ + S-Adenosyl-homocysteine + N-Methylphenylethanolamine  (cytosol)
   KEGG R04033; MetaNetX MNXR108607